panAcidaminococcus_sp_D21 (opencobra/cobratoolbox): Tryptophan metabolism
Organism: Acidaminococcus intestini
10 reactions and 11 genes.

1. Acetyl Coenzyme A C-Acetyltransferase, EC 2.3.1.9
   2 Acetyl-CoA <=> Acetoacetyl-CoA + Coenzyme A  (cytosol)
   Genes: 563191.3.peg.1126 and 563191.3.peg.1751

2. anthranilate synthase, EC 4.1.3.27
   chorismate + L-glutamine => anthranilate + L-glutamate + proton + Pyruvate  (cytosol)
   Genes: 563191.3.peg.977 and 563191.3.peg.978

3. anthranilate phosphoribosyltransferase, EC 2.4.2.18
   anthranilate + 5-Phospho-alpha-D-ribose 1-diphosphate => Diphosphate + N-(5-Phospho-D-ribosyl)anthranilate  (cytosol)
   Genes: 563191.3.peg.976

4. phosphoribosylanthranilate isomerase, EC 5.3.1.24
   N-(5-Phospho-D-ribosyl)anthranilate <=> 1-(2-Carboxyphenylamino)-1-deoxy-D-ribulose 5-phosphate  (cytosol)
   Genes: 563191.3.peg.974

5. indole-3-glycerol-phosphate synthase, EC 4.1.1.48
   1-(2-Carboxyphenylamino)-1-deoxy-D-ribulose 5-phosphate + proton => C-(3-Indolyl)-glycerol 3-phosphate + Carbon dioxide + Water  (cytosol)
   Genes: 563191.3.peg.975

6. tryptophan synthase (indoleglycerol phosphate), EC 4.2.1.20
   C-(3-Indolyl)-glycerol 3-phosphate + L-serine => Glyceraldehyde 3-phosphate + Water + L-tryptophan  (cytosol)
   Genes: 563191.3.peg.972 and 563191.3.peg.973

7. tryptophan transaminase, EC 2.6.1.27
   2-Oxoglutarate + L-tryptophan <=> L-glutamate + Indolepyruvate  (cytosol)
   Genes: 563191.3.peg.279 or 563191.3.peg.1509

8. tryptophan synthase (indoleglycerol phosphate), EC 4.1.2.8, 4.2.1.20
   C-(3-Indolyl)-glycerol 3-phosphate => Glyceraldehyde 3-phosphate + Indole  (cytosol)
   Genes: 563191.3.peg.972 and 563191.3.peg.973

9. tryptophan synthase (indole), EC 4.2.1.122, 4.2.1.20
   Indole + L-serine => Water + L-tryptophan  (cytosol)
   Genes: 563191.3.peg.972 and 563191.3.peg.973

10. anthranilate synthase 2, EC 4.1.3.27
   chorismate + Ammonium => anthranilate + Water + proton + Pyruvate  (cytosol)
   Genes: 563191.3.peg.977 and 563191.3.peg.978

Genes: 563191.3.peg.1126, 563191.3.peg.1751, 563191.3.peg.976, 563191.3.peg.977, 563191.3.peg.978, 563191.3.peg.975, 563191.3.peg.974, 563191.3.peg.972, 563191.3.peg.973, 563191.3.peg.279, 563191.3.peg.1509